Fischerella-sp-NIES-3754 (paromita98/RECONSTRUCTION-OF-GENOME-SCALE-METABOLIC-MODEL): L-lysine biosynthesis V
Organism: an organism or community that the file does not name
3 reactions and 2 genes.

1. acetyl-CoA:2-oxoglutarate C-acetyltransferase (thioester-hydrolysing, carboxymethyl forming), EC 2.3.3.14, 4.1.3.21
   H+ + CoA + Homocitrate <-> H2O + 2-Oxoglutarate + Acetyl-CoA  (cytosol)
   Genes: NZ_AP017305_1_4024088_4022976
   MetaNetX MNXR106445

2. L-2-Aminoadipate:2-oxoglutarate aminotransferase, EC 2.6.1.39
   2-Oxoglutarate + L-2-Aminoadipate <-> L-Glutamate + 2-Oxoadipate  (cytosol)
   Genes: NZ_AP017305_1_3475754_3476911
   KEGG R01939; MetaNetX MNXR95160

3. Isocitrate:NAD+ oxidoreductase (decarboxylating), EC 1.1.1.286, 1.1.1.41
   NAD + Isocitrate -> CO2 + NADH + 2-Oxoglutarate  (cytosol)
   KEGG R00709; MetaNetX MNXR100782

Genes: NZ_AP017305_1_4024088_4022976, NZ_AP017305_1_3475754_3476911